iEco1053_core (laurashub/BMI206IndividualProject): Cofactor and Prosthetic Group Biosynthesis
Organism: an organism or community that the file does not name
158 reactions and 145 genes.

reaction | equation | compartment | EC | gene rule | PMID
acyl-carrier protein synthase | apoprotein + CoA → acyl carrier protein + H+ + Adenosine 3',5'-bisphosphate | cytosol | 2.7.8.7 | (ABE20f1) or (ABE2c57) | -
4-amino-4-deoxychorismate synthase | chorismate + L-Glutamine → 4-amino-4-deoxychorismate + L-Glutamate | cytosol | - | ABE178f and ABE2ae7 | -
4-aminobenzoate synthase | 4-amino-4-deoxychorismate → 4-Aminobenzoate + H+ + Pyruvate | cytosol | - | ABEe7d | -
dihydropteroate synthase | 4-Aminobenzoate + 6-hydroxymethyl-dihydropterin pyrophosphate → Dihydropteroate + Diphosphate | cytosol | 2.5.1.15 | ABE28c9 | -
dihydrofolate synthase | ATP + Dihydropteroate + L-Glutamate → ADP + 7,8-Dihydrofolate + H+ + Phosphate | cytosol | 6.3.2.12 | ABE1ddd | -
dihydrofolate reductase | 7,8-Dihydrofolate + H+ + NADPH ⇌ NADP+ + 5,6,7,8-Tetrahydrofolate | cytosol | 1.5.1.3 | (ABEa4) or (ABE14f4) | -
1-deoxy-D-xylulose 5-phosphate synthase | Glyceraldehyde 3-phosphate + H+ + Pyruvate → CO2 + 1-deoxy-D-xylulose 5-phosphate | cytosol | - | ABE5b5 | -
1-deoxy-D-xylulose reductoisomerase | 1-deoxy-D-xylulose 5-phosphate + H+ + NADPH → 2-C-methyl-D-erythritol 4-phosphate + NADP+ | cytosol | - | ABE250 | -
2-C-methyl-D-erythritol 4-phosphate cytidylyltransferase | 2-C-methyl-D-erythritol 4-phosphate + CTP + H+ → 4-(cytidine 5'-diphospho)-2-C-methyl-D-erythritol + Diphosphate | cytosol | - | ABE2339 | -
4-(cytidine 5'-diphospho)-2-C-methyl-D-erythritol kinase | 4-(cytidine 5'-diphospho)-2-C-methyl-D-erythritol + ATP → 2-phospho-4-(cytidine 5'-diphospho)-2-C-methyl-D-erythritol + ADP + H+ | cytosol | - | ABEfd8 | -
2-C-methyl-D-erythritol 2,4-cyclodiphosphate synthase | 2-phospho-4-(cytidine 5'-diphospho)-2-C-methyl-D-erythritol → 2-C-methyl-D-erythritol 2,4-cyclodiphosphate + CMP | cytosol | - | ABE2335 | -
2C-methyl-D-erythritol 2,4 cyclodiphosphate dehydratase | 2-C-methyl-D-erythritol 2,4-cyclodiphosphate + NADH → 1-hydroxy-2-methyl-2-(E)-butenyl 4-diphosphate + H2O + NAD+ | cytosol | - | ABE2059 | -
1-hydroxy-2-methyl-2-(E)-butenyl 4-diphosphate reductase (dmpp) | 1-hydroxy-2-methyl-2-(E)-butenyl 4-diphosphate + H+ + NADH → Dimethylallyl diphosphate + H2O + NAD+ | cytosol | - | ABE67 | -
dimethylallyltranstransferase | Dimethylallyl diphosphate + Isopentenyl diphosphate → Geranyl diphosphate + Diphosphate | cytosol | 2.5.1.1 | ABE5b7 | -
geranyltranstransferase | Geranyl diphosphate + Isopentenyl diphosphate → Farnesyl diphosphate + Diphosphate | cytosol | 2.5.1.10 | ABE5b7 | -
Heme O synthase | Farnesyl diphosphate + H2O + Protoheme → Heme O + Diphosphate | cytosol | - | ABE5cc | -
Octaprenyl pyrophosphate synthase | Farnesyl diphosphate + 5 Isopentenyl diphosphate → all-trans-Octaprenyl diphosphate + 5 Diphosphate | cytosol | - | ABE28eA | -
1,4-dihydroxy-2-naphthoate octaprenyltransferase | 1,4-Dihydroxy-2-naphthoate + H+ + all-trans-Octaprenyl diphosphate → 2-Demethylmenaquinol 8 + CO2 + Diphosphate | cytosol | - | ABE3229 | -
S-adenosylmethione:2-demthylmenaquinole methyltransferase (menaquinone 8) | 2-Demethylmenaquinol 8 + S-Adenosyl-L-methionine → S-Adenosyl-L-homocysteine + H+ + Menaquinol 8 | cytosol | - | ABE30f6 | -
Hydroxybenzoate octaprenyltransferase | 4-Hydroxybenzoate + all-trans-Octaprenyl diphosphate → 3-Octaprenyl-4-hydroxybenzoate + Diphosphate | cytosol | - | ABE33Ad | -
Octaprenyl-hydroxybenzoate decarboxylase | 3-Octaprenyl-4-hydroxybenzoate + H+ → 2-Octaprenylphenol + CO2 | cytosol | - | (ABE310d) or (ABE1dcc) | -
2-Octaprenylphenol hydroxylase | 2-Octaprenylphenol + 0.5 O2 → 2-Octaprenyl-6-hydroxyphenol | cytosol | - | ABE30fb | -
2-octaprenyl-6-hydroxyphenol methylase | 2-Octaprenyl-6-hydroxyphenol + S-Adenosyl-L-methionine → 2-Octaprenyl-6-methoxyphenol + S-Adenosyl-L-homocysteine + H+ | cytosol | - | ABE1cce | -
2-octaprenyl-6-methoxyphenol hydroxylase | 2-Octaprenyl-6-methoxyphenol + 0.5 O2 → 2-Octaprenyl-6-methoxy-1,4-benzoquinol | cytosol | - | ABE2549 | -
2-Octaprenyl-6-methoxy-benzoquinol methylase | 2-Octaprenyl-6-methoxy-1,4-benzoquinol + S-Adenosyl-L-methionine → 2-Octaprenyl-3-methyl-6-methoxy- 1,4-benzoquinol + S-Adenosyl-L-homocysteine + H+ | cytosol | - | ABE30f6 | -
2-Octaprenyl-3-methyl-6-methoxy-1,4-benzoquinol hydroxylase | 2-Octaprenyl-3-methyl-6-methoxy- 1,4-benzoquinol + 0.5 O2 → 2-Octaprenyl-3-methyl-5-hydroxy-6-methoxy-1,4-benzoquinol | cytosol | - | ABE8d9 | -
3-Dimethylubiquinonol 3-methyltransferase | 2-Octaprenyl-3-methyl-5-hydroxy-6-methoxy-1,4-benzoquinol + S-Adenosyl-L-methionine → S-Adenosyl-L-homocysteine + H+ + Ubiquinol-8 | cytosol | - | ABE1cce | -
2-Octaprenyl-3-methyl-6-methoxy-1,4-benzoquinol hydroxylase (anaerobic) | 2-Octaprenyl-3-methyl-6-methoxy- 1,4-benzoquinol + 2 ATP + 3 H2O + NAD+ → 2-Octaprenyl-3-methyl-5-hydroxy-6-methoxy-1,4-benzoquinol + 2 ADP + 3 H+ + NADH + 2 Phosphate | cytosol | - | NONE | -
2-octaprenyl-6-methoxyphenol hydroxylase (anaerobic) | 2-Octaprenyl-6-methoxyphenol + 2 ATP + 3 H2O + NAD+ → 2-Octaprenyl-6-methoxy-1,4-benzoquinol + 2 ADP + 3 H+ + NADH + 2 Phosphate | cytosol | - | NONE | -
2-Octaprenylphenol hydroxylase (anaerobic) | 2-Octaprenylphenol + 2 ATP + 3 H2O + NAD+ → 2-Octaprenyl-6-hydroxyphenol + 2 ADP + 3 H+ + NADH + 2 Phosphate | cytosol | - | NONE | -
Undecaprenyl diphosphate synthase | Farnesyl diphosphate + 8 Isopentenyl diphosphate → 8 Diphosphate + Undecaprenyl diphosphate | cytosol | - | ABE253 | -
isopentenyl-diphosphate D-isomerase | Isopentenyl diphosphate ⇌ Dimethylallyl diphosphate | cytosol | 5.3.3.2 | ABE250c | -
1-hydroxy-2-methyl-2-(E)-butenyl 4-diphosphate reductase (ipdp) | 1-hydroxy-2-methyl-2-(E)-butenyl 4-diphosphate + H+ + NADH → H2O + Isopentenyl diphosphate + NAD+ | cytosol | - | ABE67 | -
Pyridoxine 5'-phosphate synthase | 1-deoxy-D-xylulose 5-phosphate + NAD+ + O-Phospho-4-hydroxy-L-threonine → CO2 + 2 H2O + H+ + NADH + Pyridoxine 5'-phosphate + Phosphate | cytosol | - | ABE20f3 and ABEb2 | -
pyridoxine 5'-phosphate oxidase (anaerboic | NAD+ + Pyridoxine 5'-phosphate → H+ + NADH + Pyridoxal 5'-phosphate | cytosol | - | NONE | -
D-alanine transaminase | D-Alanine + Pyridoxal 5'-phosphate → Pyridoxamine 5'-phosphate + Pyruvate | cytosol | - | (ABEb8a) or (ABE20c5) | -
hypothetical enyme | H2O + Pyridoxamine 5'-phosphate → Phosphate + Pyridoxamine | cytosol | - | NONE | -
pyridoxamine kinase | ATP + Pyridoxamine → ADP + H+ + Pyridoxamine 5'-phosphate | cytosol | 2.7.1.35 | ABE1f25 | -
pyridoxamine 5'-phosphate oxidase | H2O + O2 + Pyridoxamine 5'-phosphate → Hydrogen peroxide + Ammonium + Pyridoxal 5'-phosphate | cytosol | 1.4.3.5 | ABE156A | -
alanine transaminase | L-Alanine + Pyridoxal 5'-phosphate → Pyridoxamine 5'-phosphate + Pyruvate | cytosol | - | (ABE20c5) or (ABEb8a) | -
Pyridoxal 5-phosphate phosphatase | H2O + Pyridoxal 5'-phosphate → Phosphate + Pyridoxal | cytosol | - | ABEA2f | -
pyridoxal kinase | ATP + Pyridoxal → ADP + H+ + Pyridoxal 5'-phosphate | cytosol | 2.7.1.35 | (ABE1f25) or (ABE1563) | -
pyridoxine 5'-phosphate oxidase | O2 + Pyridoxine 5'-phosphate → Hydrogen peroxide + Pyridoxal 5'-phosphate | cytosol | 1.4.3.5 | ABE156A | -
Pyridoxine 5-phosphate phosphatase | H2O + Pyridoxine 5'-phosphate → Phosphate + Pyridoxine | cytosol | - | NONE | -
pyridoxine kinase | ATP + Pyridoxine → ADP + H+ + Pyridoxine 5'-phosphate | cytosol | 2.7.1.35 | ABE1f25 | -
thiazole phosphate synthesis | ATP + L-Cysteine + 1-deoxy-D-xylulose 5-phosphate + L-Tyrosine → 4-Hydroxy-benzyl alcohol + 4-Methyl-5-(2-phosphoethyl)-thiazole + L-Alanine + AMP + CO2 + H2O + H+ + Diphosphate | cytosol | - | ABE2084 and ABE32f8 and ABE32fa and ABE32fd and ABE5be and ABE5d63 | -
thiamine-phosphate diphosphorylase | 2-Methyl-4-amino-5-hydroxymethylpyrimidine diphosphate + 4-Methyl-5-(2-phosphoethyl)-thiazole + H+ → Diphosphate + Thiamin monophosphate | cytosol | 2.5.1.3 | ABE32ff | -
thiamine-phosphate kinase | ATP + Thiamin monophosphate → ADP + Thiamine diphosphate | cytosol | 2.7.4.16 | ABE5Ac | -
2-oxoglutarate decarboxylase | 2-Oxoglutarate + H+ + Thiamine diphosphate → CO2 + Succinate semialdehyde-thiamin diphosphate anion | cytosol | 4.1.1.71 | ABE1d3A | -
2-succinyl-6-hydroxy-2,4-cyclohexadiene 1-carboxylate synthase | Isochorismate + Succinate semialdehyde-thiamin diphosphate anion → 2-Succinyl-6-hydroxy-2,4-cyclohexadiene-1-carboxylate + Pyruvate + Thiamine diphosphate | cytosol | - | ABE1d3A | -
O-succinylbenzoate-CoA synthase | 2-Succinyl-6-hydroxy-2,4-cyclohexadiene-1-carboxylate → H2O + o-Succinylbenzoate | cytosol | - | ABE1d31 | -
o-succinylbenzoate-CoA ligase | ATP + CoA + o-Succinylbenzoate → AMP + Diphosphate + O-Succinylbenzoyl-CoA | cytosol | 6.2.1.26 | ABE1d2f | -
naphthoate synthase | O-Succinylbenzoyl-CoA → CoA + 1,4-Dihydroxy-2-naphthoate | cytosol | 4.1.3.36 | ABE1d34 | -
thiamin pyrophosphatase | H2O + Thiamine diphosphate → H+ + Phosphate + Thiamin monophosphate | cytosol | 3.6.1.15 | ABEeeA | -
8-amino-7-oxononanoate synthase | L-Alanine + H+ + Pimeloyl-CoA ⇌ 8-Amino-7-oxononanoate + CO2 + CoA | cytosol | 2.3.1.47 | ABEA56 | -
adenosylmethionine-8-amino-7-oxononanoate transaminase | 8-Amino-7-oxononanoate + S-Adenosyl-L-methionine ⇌ S-Adenosyl-4-methylthio-2-oxobutanoate + 7,8-Diaminononanoate | cytosol | 2.6.1.62 | ABEA4b | -
dethiobiotin synthase | ATP + CO2 + 7,8-Diaminononanoate → ADP + Dethiobiotin + 3 H+ + Phosphate | cytosol | 6.3.3.3 | (ABEa5a) or (ABE14c7) | -
Biotin synthase | S-Adenosyl-L-methionine + Dethiobiotin + Sulfur → Biotin + 5'-Deoxyadenosine + H+ + L-Methionine | cytosol | 2.8.1.6 | ABEA54 | -
5'-deoxyadenosine nuclosidase | 5'-Deoxyadenosine + H2O → 5'-deoxyribose + Adenine | cytosol | - | ABE221 | -
gamma-glutamylcysteine synthetase | ATP + L-Cysteine + L-Glutamate → ADP + gamma-L-Glutamyl-L-cysteine + H+ + Phosphate | cytosol | 6.3.2.2 | ABE228d | -
glutathione synthetase | ATP + gamma-L-Glutamyl-L-cysteine + Glycine → ADP + Reduced glutathione + H+ + Phosphate | cytosol | 6.3.2.3 | ABE25c3 | -
formaldehyde glutathione ligase (spontaneous) | Formaldehyde + Reduced glutathione ⇌ hydroxymethylglutathione | cytosol | - | none (spontaneous) | -
formaldehyde dehydrogenase | hydroxymethylglutathione + NAD+ ⇌ H+ + NADH + S-Formylglutathione | cytosol | - | ABE4c5 | -
S-Formylglutathione hydralase | H2O + S-Formylglutathione → Formate + Reduced glutathione + H+ | cytosol | 3.1.2.12 | (ABE1bd4) or (ABE4c3) | -
glutathione peroxidase | 2 Reduced glutathione + Hydrogen peroxide → Oxidized glutathione + 2 H2O | cytosol | - | ABE164d | -
glutathione oxidoreductase | Oxidized glutathione + H+ + NADPH ⇌ 2 Reduced glutathione + NADP+ | cytosol | 1.8.1.7 | ABE2cA8 | -
Glutamyl-tRNA synthetase | ATP + L-Glutamate + tRNA (Glu) → AMP + L-Glutamyl-tRNA(Glu) + Diphosphate | cytosol | 6.1.1.17 | ABE1ee7 | -
glutamyl-tRNA reductase | L-Glutamyl-tRNA(Glu) + H+ + NADPH → L-Glutamate 1-semialdehyde + NADP+ + tRNA (Glu) | cytosol | - | ABEfe0 | -
glutamate-1-semialdehyde aminotransferase | L-Glutamate 1-semialdehyde ⇌ 5-Amino-4-oxopentanoate | cytosol | 5.4.3.8 | ABE211 | -
porphobilinogen synthase | 2 5-Amino-4-oxopentanoate → 2 H2O + H+ + Porphobilinogen | cytosol | 4.2.1.24 | ABE4f2 | -
hydroxymethylbilane synthase | H2O + 4 Porphobilinogen → Hydroxymethylbilane + 4 Ammonium | cytosol | 4.3.1.8 | ABE308b | -
uroporphyrinogen-III synthase | Hydroxymethylbilane → H2O + Uroporphyrinogen III | cytosol | 4.2.1.75 | ABE3089 | -
uroporphyrinogen methyltransferase | 2 S-Adenosyl-L-methionine + Uroporphyrinogen III → 2 S-Adenosyl-L-homocysteine + dihydrosirohydrochlorin + H+ | cytosol | 2.1.1.107 | (ABE3083) or (ABE2b02) | -
sirohydrochlorin dehydrogenase (NAD) | dihydrosirohydrochlorin + NAD+ → H+ + NADH + sirohydrochlorin | cytosol | - | ABE2b02 | -
sirohydrochlorin ferrochetalase | Fe2+ + sirohydrochlorin → 3 H+ + Siroheme | cytosol | - | ABE2b02 | -
uroporphyrinogen decarboxylase (uroporphyrinogen III) | 4 H+ + Uroporphyrinogen III → 4 CO2 + Coproporphyrinogen III | cytosol | 4.1.1.37 | ABE330A | -
coproporphyrinogen oxidase (O2 required) | Coproporphyrinogen III + 2 H+ + O2 → 2 CO2 + 2 H2O + Protoporphyrinogen IX | cytosol | 1.3.3.3 | ABE1f62 | -
protoporphyrinogen oxidase (aerobic) | 1.5 O2 + Protoporphyrinogen IX → 3 H2O + Protoporphyrin | cytosol | 1.3.3.4 | ABE3121 | -
Ferrochelatase | Fe2+ + Protoporphyrin → 2 H+ + Protoheme | cytosol | 4.99.1.1 | ABE671 | -
protoporphyrinogen oxidase (anaerobic) | 3 Fumarate + Protoporphyrinogen IX → Protoporphyrin + 3 Succinate | cytosol | 1.3.3.4 | ABE3121 | -
Oxygen Independent coproporphyrinogen-III oxidase | 2 S-Adenosyl-L-methionine + Coproporphyrinogen III → 2 CO2 + 2 5'-Deoxyadenosine + 2 L-Methionine + Protoporphyrinogen IX | cytosol | - | ABE3155 | -
O-Phospho-4-hydroxy-L-threonine:2-oxoglutarate aminotransferase | L-Glutamate + 2-Oxo-3-hydroxy-4-phosphobutanoate ⇌ 2-Oxoglutarate + O-Phospho-4-hydroxy-L-threonine | cytosol | 2.6.1.52 | ABEc15 | -
4-Hydroxy-L-threonine synthase | H2O + O-Phospho-4-hydroxy-L-threonine → 4-Hydroxy-L-threonine + Phosphate | cytosol | - | ABEc | -
4-amino-2-methyl-5-phosphomethylpyrimidine synthetase | 5-amino-1-(5-phospho-D-ribosyl)imidazole + H2O + NAD+ → 4-Amino-2-methyl-5-phosphomethylpyrimidine + 2 Formate + 3 H+ + NADH | cytosol | - | ABE3301 | -
phosphomethylpyrimidine kinase | 4-Amino-2-methyl-5-phosphomethylpyrimidine + ATP → 2-Methyl-4-amino-5-hydroxymethylpyrimidine diphosphate + ADP | cytosol | 2.7.4.7 | ABE1b2e | -
2-Methyl-4-amino-5-hydroxymethylpyrimidine diphosphatase | 2-Methyl-4-amino-5-hydroxymethylpyrimidine diphosphate + H2O → 4-Amino-2-methyl-5-phosphomethylpyrimidine + H+ + Phosphate | cytosol | - | (ABE60c) or (ABEeea) | -
aspartate 1-decarboxylase | L-Aspartate + H+ → beta-Alanine + CO2 | cytosol | 4.1.1.11 | ABE1cb | -
pantothenate synthase | beta-Alanine + ATP + (R)-Pantoate → AMP + H+ + (R)-Pantothenate + Diphosphate | cytosol | 6.3.2.1 | ABE1d1 | -
pantothenate kinase | ATP + (R)-Pantothenate → D-4'-Phosphopantothenate + ADP + H+ | cytosol | 2.7.1.33 | ABE32cb | -
phosphopantothenate-cysteine ligase | D-4'-Phosphopantothenate + CTP + L-Cysteine → N-((R)-4-Phosphopantothenoyl)-L-cysteine + CMP + H+ + Diphosphate | cytosol | 6.3.2.5 | ABE2e78 | -
phosphopantothenoylcysteine decarboxylase | N-((R)-4-Phosphopantothenoyl)-L-cysteine + H+ → CO2 + Pantetheine 4'-phosphate | cytosol | 4.1.1.36 | ABE2e78 | -
pantetheine-phosphate adenylyltransferase | ATP + H+ + Pantetheine 4'-phosphate → Dephospho-CoA + Diphosphate | cytosol | 2.7.7.3 | ABE2e63 | -
dephospho-CoA kinase | ATP + Dephospho-CoA → ADP + CoA + H+ | cytosol | 2.7.1.24 | ABE165 | -
triphosphoribosyl-dephospho-CoA synthase | ATP + Dephospho-CoA → 2'-(5''-triphosphoribosyl)-3'-dephospho-CoA + Adenine | cytosol | - | ABE842 | -
L-aspartate oxidase | L-Aspartate + Ubiquinone-8 → H+ + Iminoaspartate + Ubiquinol-8 | cytosol | - | ABE2117 | -
quinolinate synthase | Dihydroxyacetone phosphate + Iminoaspartate → 2 H2O + Phosphate + Quinolinate | cytosol | - | ABE9ed | -
nicotinate-nucleotide diphosphorylase (carboxylating) | 2 H+ + 5-Phospho-alpha-D-ribose 1-diphosphate + Quinolinate → CO2 + Nicotinate D-ribonucleotide + Diphosphate | cytosol | 2.4.2.19 | ABE176 | -
Nicotinate-nucleotide dimethylbenzimidazole phosphoribosyltransferase | 5,6-Dimethylbenzimidazole + Nicotinate D-ribonucleotide → N1-(5-Phospho-alpha-D-ribosyl)-5,6-dimethylbenzimidazole + H+ + Nicotinate | cytosol | - | ABE19d3 | -
alpha-ribazole 5-phosphate phosphatase | N1-(5-Phospho-alpha-D-ribosyl)-5,6-dimethylbenzimidazole + H2O → Phosphate + N1-(alpha-D-ribosyl)-5,6-dimethylbenzimidazole | cytosol | - | ABE889 | -
Adenosylcobalamin 5'-phosphate synthase | Adenosine-GDP-cobinamide + N1-(alpha-D-ribosyl)-5,6-dimethylbenzimidazole → Adenosylcobalamin + GMP + H+ | cytosol | - | ABE19d5 | -
cob(I)alamin adenosyltransferase | ATP + Cob(I)alamin + H+ ⇌ Adenosylcobalamin + Inorganic triphosphate | cytosol | 2.5.1.17 | (ABE10a5) or (ABE1fa4) | -
Cobinamide adenyltransferase | ATP + Cobinamide + H+ ⇌ Adenosyl cobinamide + Inorganic triphosphate | cytosol | 2.5.1.17 | ABE10A5 | -
L-aspartate oxidase | L-Aspartate + Menaquinone 8 → H+ + Iminoaspartate + Menaquinol 8 | cytosol | - | ABE2117 | -
L-aspartate oxidase | L-Aspartate + Fumarate → H+ + Iminoaspartate + Succinate | cytosol | - | ABE2117 | -
L-aspartate oxidase | L-Aspartate + O2 → Hydrogen peroxide + H+ + Iminoaspartate | cytosol | - | ABE2117 | -
6-carboxyhexanoate-CoA ligase | ATP + CoA + Unnamed7 → AMP + Pimeloyl-CoA + Diphosphate | cytosol | - | ABE2b80 | -
Chorismate pyruvate lyase | chorismate → 4-Hydroxybenzoate + Pyruvate | cytosol | - | ABE33Ab | -
3,4-Dihydroxy-2-butanone-4-phosphate synthase | D-Ribulose 5-phosphate → 3,4-dihydroxy-2-butanone 4-phosphate + Formate + H+ | cytosol | - | ABE26fc | -
riboflavin synthase | 4-(1-D-Ribitylamino)-5-aminouracil + 3,4-dihydroxy-2-butanone 4-phosphate → 6,7-Dimethyl-8-(1-D-ribityl)lumazine + 2 H2O + Phosphate | cytosol | 2.5.1.9 | ABE15b5 | -
riboflavin synthase | 2 6,7-Dimethyl-8-(1-D-ribityl)lumazine → 4-(1-D-Ribitylamino)-5-aminouracil + Riboflavin | cytosol | 2.5.1.9 | ABE5A4 | -
flavin reductase | H+ + NADPH + Riboflavin → NADP+ + Reduced riboflavin | cytosol | 1.5.1.30 | (ABE2365 and ABE2367) or (ABE310f) | -
flavin reductase (NAD) | H+ + NADH + Riboflavin → NAD+ + Reduced riboflavin | cytosol | 1.5.1.30 | ABE310f | -
riboflavin kinase | ATP + Riboflavin → ADP + FMN + H+ | cytosol | 2.7.1.26 | ABE5b | -
FMN adenylyltransferase | ATP + FMN + H+ → FAD + Diphosphate | cytosol | 2.7.7.2 | ABE5b | -
FMN reductase | FMN + H+ + NADH → Reduced FMN + NAD+ | cytosol | - | (ABEc6e) or (ABE310f) | -
FMN reductase | FMN + H+ + NADPH → Reduced FMN + NADP+ | cytosol | - | (ABEc6e) or (ABE2365 and ABE2367) or (ABE310f) | -
2,3-dihydroxybenzoylserine hydrolase | 2,3-dihydroxybenzoylserine + H2O → 2,3-Dihydroxybenzoate + L-Serine | cytosol | - | NONE | -
2,3-dihydro-2,3-dihydroxybenzoate dehydrogenase | 2,3-Dihydro-2,3-dihydroxybenzoate + NAD+ ⇌ 2,3-Dihydroxybenzoate + H+ + NADH | cytosol | 1.3.1.28 | ABE806 | -
2,3-dihydroxybenzoate adenylate synthase | 2,3-Dihydroxybenzoate + ATP + H+ → (2,3-Dihydroxybenzoyl)adenylate + Diphosphate | cytosol | 2.7.7.58 | ABE801 | -
enterochelin synthase | 3 (2,3-Dihydroxybenzoyl)adenylate + 3 L-seryl-AMP → 6 AMP + Enterochelin + 9 H+ | cytosol | - | ABE7d9 | -
(L-seryl)adenylate synthase | ATP + H+ + L-Serine ⇌ Diphosphate + L-seryl-AMP | cytosol | - | ABE7e5 | -
1-Deoxy-D-xylulose kinase | ATP + 1-deoxy-D-xylulose → ADP + 1-deoxy-D-xylulose 5-phosphate + H+ | cytosol | - | ABE2d75 | -
Erythrose 4-phosphate dehydrogenase | D-Erythrose 4-phosphate + H2O + NAD+ ⇌ 4-Phospho-D-erythronate + 2 H+ + NADH | cytosol | - | (ABE2587) or (ABE2f36) | -
Erythronate 4-phosphate (4per) dehydrogenase | 4-Phospho-D-erythronate + NAD+ ⇌ H+ + NADH + 2-Oxo-3-hydroxy-4-phosphobutanoate | cytosol | - | ABE1def | -
FAD reductase | FAD + H+ + NADH → FADH2 + NAD+ | cytosol | - | ABE310f | -
FAD reductase | FAD + H+ + NADPH → FADH2 + NADP+ | cytosol | - | ABE2365 and ABE2367 | -
Fe(III) reduction | FADH2 + 2 Fe3+ → FAD + 2 Fe2+ + 2 H+ | cytosol | - | ABE310f | -
GDP diphosphokinase | ATP + GDP → AMP + H+ + Guanosine 3',5'-bis(diphosphate) | cytosol | - | (ABE23a5) or (ABE2e9f) | -
guanosine-3',5'-bis(diphosphate) 3'-diphosphatase | H2O + Guanosine 3',5'-bis(diphosphate) → GDP + Diphosphate | cytosol | 3.1.7.2 | ABE2e9f | -
glutathione hydralase (periplasmic) | Reduced glutathione + H2O → Cys-Gly + L-Glutamate | periplasm | - | ABE2bf9 | -
GTP cyclohydrolase I | GTP + H2O → 2-Amino-4-hydroxy-6-(erythro-1,2,3-trihydroxypropyl)dihydropteridine triphosphate + Formate + H+ | cytosol | 3.5.4.16 | ABE1bcd | -
dihydroneopterin triphosphate 2'-epimerase | 2-Amino-4-hydroxy-6-(erythro-1,2,3-trihydroxypropyl)dihydropteridine triphosphate ⇌ dihydromonapterin-triphosphate | cytosol | - | ABE1db3 | -
Dihydroneopterin triphosphate pyrophosphatase | 2-Amino-4-hydroxy-6-(erythro-1,2,3-trihydroxypropyl)dihydropteridine triphosphate + H2O → Dihydroneopterin monophosphate + H+ + Diphosphate | cytosol | - | (ABE184f) or (ABE15a) | -
Dihydroneopterin monophosphate dephosphorylase | Dihydroneopterin monophosphate + H2O → Dihydroneopterin + Phosphate | cytosol | - | NONE | -
dihydroneopterin aldolase | Dihydroneopterin → 6-hydroxymethyl dihydropterin + Glycolaldehyde | cytosol | - | ABE2734 | -
6-hydroxymethyl-dihydropterin pyrophosphokinase | 6-hydroxymethyl dihydropterin + ATP → 6-hydroxymethyl-dihydropterin pyrophosphate + AMP + H+ | cytosol | - | ABE1eb | -
GTP cyclohydrolase II (25drapp) | GTP + 3 H2O → 2,5-Diamino-6-(ribosylamino)-4-(3H)-pyrimidinone 5'-phosphate + Formate + 2 H+ + Diphosphate | cytosol | - | ABE10bd | -
diaminohydroxyphosphoribosylaminopryrimidine deaminase (25drapp) | 2,5-Diamino-6-(ribosylamino)-4-(3H)-pyrimidinone 5'-phosphate + H2O + H+ → 5-Amino-6-(5'-phosphoribosylamino)uracil + Ammonium | cytosol | 3.5.4.26 | ABE5A1 | -
5-amino-6-(5-phosphoribosylamino)uracil reductase | 5-Amino-6-(5'-phosphoribosylamino)uracil + H+ + NADPH → 5-Amino-6-(5'-phosphoribitylamino)uracil + NADP+ | cytosol | 1.1.1.193 | ABE5A1 | -
pyrimidine phosphatase | 5-Amino-6-(5'-phosphoribitylamino)uracil + H2O → 4-(1-D-Ribitylamino)-5-aminouracil + Phosphate | cytosol | - | NONE | -
GTP diphosphokinase | ATP + GTP → AMP + Guanosine 3'-diphosphate 5'-triphosphate + H+ | cytosol | 2.7.6.5 | ABE23A5 | -
hydroxyethylthiazole kinase | 4-Methyl-5-(2-hydroxyethyl)-thiazole + ATP → 4-Methyl-5-(2-phosphoethyl)-thiazole + ADP + H+ | cytosol | 2.7.1.50 | ABE1b30 | -
hydroxymethylpyrimidine kinase (ATP) | 4-Amino-5-hydroxymethyl-2-methylpyrimidine + ATP → 4-Amino-2-methyl-5-phosphomethylpyrimidine + ADP + H+ | cytosol | 2.7.1.49 | (ABE1b2e) or (ABE1f25) | -
isochorismate synthase | chorismate ⇌ Isochorismate | cytosol | 5.4.99.6 | ABE1d3d | -
isochorismatase | H2O + Isochorismate → 2,3-Dihydro-2,3-dihydroxybenzoate + Pyruvate | cytosol | 3.3.2.1 | ABE804 | -
Isochorismate Synthase | chorismate → Isochorismate | cytosol | - | ABE7ff | -
3-methyl-2-oxobutanoate hydroxymethyltransferase | 3-Methyl-2-oxobutanoate + H2O + 5,10-Methylenetetrahydrofolate → 2-Dehydropantoate + 5,6,7,8-Tetrahydrofolate | cytosol | 2.1.2.11 | ABE1d3 | -
2-dehydropantoate 2-reductase | 2-Dehydropantoate + H+ + NADPH → NADP+ + (R)-Pantoate | cytosol | 1.1.1.169 | (ABE5c2) or (ABE302b) | -
NAD diphosphatase | H2O + NAD+ → AMP + 2 H+ + NMN | cytosol | 3.6.1.22 | (ABE1f02) or (ABE3307) | -
nicotinamide-nucleotide adenylyltransferase | ATP + H+ + NMN → NAD+ + Diphosphate | cytosol | 2.7.7.1 | (ABE88b) or (ABE383d) | -
nicotinamide-nucleotide amidase | H2O + NMN → Ammonium + Nicotinate D-ribonucleotide | cytosol | 3.5.1.42 | NONE | -
NMN nucleosidase | H2O + NMN → H+ + Nicotinamide + alpha-D-Ribose 5-phosphate | cytosol | 3.2.2.14 | NONE | -
nicotinamidase | H2O + Nicotinamide → Nicotinate + Ammonium | cytosol | 3.5.1.19 | ABE1703 | -
NAD kinase | ATP + NAD+ → ADP + H+ + NADP+ | cytosol | 2.7.1.23 | ABE219b | -
NAD nucleosidase | H2O + NAD+ → ADPribose + H+ + Nicotinamide | cytosol | 3.2.2.5 | NONE | -
NADP phosphatase | H2O + NADP+ → NAD+ + Phosphate | cytosol | - | NONE | -
NAD synthase (nh3) | ATP + Deamino-NAD+ + Ammonium → AMP + H+ + NAD+ + Diphosphate | cytosol | 6.3.1.5 | ABE16Ab | -
thiamine kinase | ATP + Thiamin → ADP + H+ + Thiamin monophosphate | cytosol | 2.7.1.89 | ABEe97 | -

Genes: ABE60c, ABEeea, ABEc, ABE221, ABE20f1, ABE2c57, ABEe7d, ABE178f, ABE2ae7, ABE19d5, ABEb8a, ABE20c5, ABEA4b, ABE30f6, ABE3301, ABEA56, ABE5A1, ABE1cb, ABE2117, ABEA54, ABE10A5, ABE10a5, ABE1fa4, ABEfd8, ABE2b80, ABE33Ab, ABE1f62, ABE3155, ABE26fc, ABEa5a, ABE14c7, ABE806, ABE801, NONE, ABEa4, ABE14f4, ABE1ddd, ABE3229, ABE2734, ABE28c9, ABE1db3, ABE5b7, ABE67, ABE1cce, ABE184f, ABE15a, ABE165, ABE5c2, ABE302b, ABE250, ABE5b5, ABE2d75, ABE2587, ABE2f36, ABE7d9, ABE310f, ABE2365, ABE2367, ABE4c5, ABE671, ABE5b, ABEc6e, ABE211, ABE23a5, ABE2e9f, ABE228d, ABEfe0, ABE1ee7, ABE164d, ABE2cA8, ABE2bf9, ABE25c3, ABE1bcd, ABE10bd, ABE23A5, ABE33Ad, ABE5cc, ABE1b30, ABE308b, ABE1b2e, ABE1f25, ABE1eb, ABE1d3d, ABE7ff, ABE804, ABE250c, ABE2059, ABE2335, ABE2339, ABE1d3, ABE1f02, ABE3307, ABE219b, ABE16Ab, ABE88b, ABE383d, ABE1703, ABE19d3, ABE176, ABE1d34, ABE28eA, ABEc15, ABE8d9, ABE2549, ABE310d, ABE1dcc, ABE30fb, ABE1d3A, ABE1d1, ABE156A, ABE20f3, ABEb2, ABE1def, ABE32cb, ABE4f2, ABE2e78, ABE3121, ABE2e63, ABE1563, ABEA2f, ABE9ed, ABE15b5, ABE5A4, ABE889, ABE7e5, ABE1bd4, ABE4c3, ABE2b02, ABE1d2f, ABE1d31, ABEeeA, ABE2084, ABE32f8, ABE32fa, ABE32fd, ABE5be, ABE5d63, ABEe97, ABE5Ac, ABE32ff, ABE842, ABE253, ABE3083, ABE3089, ABE330A